Pathway: Oxidative phosphorylation - Mannheimia haemolytica USDA-ARS-USMARC-185
KEGG pathway mht00190
Organism: Mannheimia haemolytica USDA-ARS-USMARC-185 (Prokaryotes > Bacteria > other Gammaproteobacteria > Mannheimia)
The steps and any description are KEGG's general ones. This genome's genes are matched to them by orthology.
Only part of this genome's gene assignments is listed here.
Class: Metabolism > Energy metabolism

Reactions:
* Succinate + Quinone => Fumarate + Hydroquinone. Quinone + Succinate <=> Hydroquinone + Fumarate (R02164, EC 1.3.5.1). Catalysed by succinate dehydrogenase flavoprotein subunit: D648_24710; succinate dehydrogenase iron-sulfur subunit: D648_24700; succinate dehydrogenase subunit C: D648_24690; succinate dehydrogenase subunit D: D648_24680.

Other genes on the map:
* D648_16290: cytochrome d terminal oxidase subunit 1 [K00425; EC 7.1.1.7]
* cydB (D648_16280): cytochrome d ubiquinol oxidase subunit II [K00426; EC 7.1.1.7]
* D648_23180: inorganic diphosphatase [K01507; EC 3.6.1.1]
* D648_440: F-type H+-transporting ATPase subunit a [K02108]
* D648_460: F-type H+-transporting ATPase subunit b [K02109]
* D648_450: F-type H+-transporting ATPase subunit c [K02110]
* atpA (D648_480): F0F1 ATP synthase subunit alpha [K02111; EC 7.1.2.2, 7.2.2.1]
* atpD (D648_500): F0F1 ATP synthase subunit beta [K02112; EC 7.1.2.2, 7.2.2.1]
* D648_470: F-type H+-transporting ATPase subunit delta [K02113]
* D648_510: F-type H+-transporting ATPase subunit epsilon [K02114]
* D648_490: F-type H+-transporting ATPase subunit gamma [K02115]

Modules complete in this genome:
* Fumarate reductase, prokaryotes (M00150)
* F-type ATPase, prokaryotes and chloroplasts (M00157)
